One subsystem of 1496.5999.PATRIC.KEGGprot.bhi (csbl/cdifficile_diet_interactions), a genome-scale metabolic model of an organism or community that the file does not name: 7 reactions and 9 genes.
The model file names no subsystems; reactions are grouped by the subsystem or pathway that their identifiers have in BiGG, VMH, KEGG or MetaCyc, so a group may be only a fragment of its pathway.
Gene identifiers with a prefix, such as pdc:CDIF630_03250, appear to be sequence matches in KEGG and can belong to other species.

1. cis-3-Chloro-2-propene-1-ol:NAD+ oxidoreductase, EC 1.1.1.1
   cis-3-Chloro-2-propene-1-ol + NAD <=> cis-3-Chloroallyl aldehyde + NADH + H+  (cytosol)
   Genes: pdc:CDIF630_03250 or pdc:CDIF630_03291 or phy:AJ81_06075 or toc:Toce_0214 or cdf:CD630_03340

2. rxn06890, EC 1.2.1.3
   H2O + cis-3-Chloroallyl aldehyde => cis-3-Chloroacrylic acid + 3 H+  (cytosol)
   Genes: cdf:CD630_22060

3. Chloroacetaldehyde:NAD+ oxidoreductase, EC 1.2.1.-, 1.2.1.3
   2-Chloroethanal + H2O + NAD <=> Chloroacetic acid + NADH + 2 H+  (cytosol)
   Genes: cdf:CD630_22060

4. Reduced Ferredoxin:Acetylene Oxidoreductase (Atp-Hydrolysing), EC 1.18.6.1
   Ethyne + H2O + ATP + H+ + Reducedferredoxin <=> Ethylene + ADP + Phosphate + Oxidizedferredoxin  (cytosol)
   Genes: metf:CFE53_03355 or mzi:HWN40_01995

5. rxn03790, EC 1.97.1.8
   PCE + H+ <=> TCE + Cl-  (cytosol)
   Genes: shal:SHALO_1495

6. rxn03792, EC 1.97.1.8
   TCE + H+ <=> cis-1,2-Dichloroethene + Cl-  (cytosol)
   Genes: shal:SHALO_1495

7. rxn03791, EC 1.97.1.8
   H+ + TCE <=> trans-1,2-Dichloroethene + Cl-  (cytosol)
   Genes: shal:SHALO_1495

Subsystem: Chloroalkane and chloroalkene degradation